A KEGG organism pathway
Organism: Pseudomonas sp. SD17-1 (Prokaryotes > Bacteria > other Gammaproteobacteria > Pseudomonas)
Derived from the reference map by orthology, which does not show that the pathway is active here.
Only part of this genome's gene assignments is listed here.

Reaction sequence 1 (genes listed for only part of it):
1. D-Erythrose 4-phosphate <=> 4-Phospho-D-erythronate. D-Erythrose 4-phosphate + NAD+ + H2O <=> 4-Phospho-D-erythronate + NADH + H+ (R01825, EC 1.2.1.72). Catalysed by D-erythrose 4-phosphate dehydrogenase: epd (N0B28_01990).
2. 4-Phospho-D-erythronate <=> 2-Oxo-3-hydroxy-4-phosphobutanoate. Reaction R04210.
3. 2-Oxo-3-hydroxy-4-phosphobutanoate <=> O-Phospho-4-hydroxy-L-threonine. O-Phospho-4-hydroxy-L-threonine + 2-Oxoglutarate <=> 2-Oxo-3-hydroxy-4-phosphobutanoate + L-Glutamate (R05085, EC 2.6.1.52). Catalysed by phosphoserine aminotransferase: serC (N0B28_19255).
4. O-Phospho-4-hydroxy-L-threonine => 2-Amino-3-oxo-4-phosphonooxybutyrate. O-Phospho-4-hydroxy-L-threonine + NAD+ <=> 2-Amino-3-oxo-4-phosphonooxybutyrate + NADH + H+ (R05681, EC 1.1.1.262). Catalysed by 4-hydroxythreonine-4-phosphate dehydrogenase: pdxA (N0B28_23930).
5. 2-Amino-3-oxo-4-phosphonooxybutyrate => 3-Amino-2-oxopropyl phosphate. 2-Amino-3-oxo-4-phosphonooxybutyrate <=> 3-Amino-2-oxopropyl phosphate + CO2 (R07406, EC 1.1.1.262). Catalysed by 4-hydroxythreonine-4-phosphate dehydrogenase: pdxA.
6. 3-Amino-2-oxopropyl phosphate => Pyridoxine phosphate. Reaction R05838.
7. Pyridoxine phosphate => Pyridoxal phosphate. Reaction R00278.

Name of this pathway: Vitamin B6 metabolism - Pseudomonas sp. SD17-1
KEGG pathway psdd00750
Class: Metabolism > Metabolism of cofactors and vitamins
